Pathway: Sulfur cycle - Haemophilus influenzae PittGG (nontypeable)
KEGG pathway hiq01320
Organism: Haemophilus influenzae PittGG (nontypeable) (Prokaryotes > Bacteria > other Gammaproteobacteria > Haemophilus)
Projected from a reference pathway through KEGG orthologs, so not all of it need apply to this organism.
Only part of this genome's gene assignments is listed here.
Class: Pathway map

[Reactions]
- Hydrogen sulfide => L-Cysteine. O-Acetyl-L-serine + Hydrogen sulfide <=> L-Cysteine + Acetate (R00897, EC 2.5.1.47). Catalysed by cysteine synthase: CGSHiGG_09165.

[Modules complete in this genome]
- Cysteine biosynthesis, serine => cysteine (M00021)
